One subsystem of Gut microbiome atlas model msp_1981, a genome-scale metabolic model of Prevotella sp. UBA7263 & UBA7283 & RUG423 & RUG136 & RUG144 (metagenomic species pangenome msp_1981): 17 reactions.
The model file names no subsystems; reactions are grouped by the subsystem or pathway that their identifiers have in BiGG, VMH, KEGG or MetaCyc, so a group may be only a fragment of its pathway.

reaction | equation | compartment | EC | gene rule | PMID
2-Oxoglutaramate amidohydrolase | H2O + 2-Oxoglutaramate → NH3 + 2-Oxoglutarate | cytosol | 3.5.1.3 | - | -
L-Glutamate:NADP+ oxidoreductase (transaminating) | NADPH + 2-Oxoglutarate + L-Glutamine + H+ → NADP + 2 L-Glutamate | cytosol | 1.4.1.13 | - | -
L-Glutamate:ammonia ligase (ADP-forming) | ATP + NH3 + L-Glutamate → ADP + Phosphate + L-Glutamine + H+ | cytosol | 6.3.1.2 | - | -
L-Glutamine amidohydrolase | H2O + L-Glutamine → NH3 + L-Glutamate | cytosol | 3.5.1.2, 3.5.1.38, 6.3.5.5 | - | -
L-Aspartate:2-oxoglutarate aminotransferase | 2-Oxoglutarate + L-Aspartate ⇌ L-Glutamate + Oxaloacetate | cytosol | 2.6.1.1 | - | -
4-Aminobutanoate:2-oxoglutarate aminotransferase | 2-Oxoglutarate + GABA ⇌ L-Glutamate + 4-Oxobutanoate | cytosol | 2.6.1.19 | - | -
L-Glutamine:D-fructose-6-phosphate aminotransferase (hexose | L-Glutamine + D-fructose-6-phosphate → L-Glutamate + D-Glucosamine phosphate | cytosol | 2.6.1.16 | - | -
L-Glutamate:NADP+ oxidoreductase (deaminating) | NADPH + NH3 + 2-Oxoglutarate + H+ → H2O + NADP + L-Glutamate | cytosol | 1.4.1.3, 1.4.1.4 | - | -
2-Oxosuccinamate amidohydrolase | H2O + 2-Oxosuccinamate → NH3 + Oxaloacetate | cytosol | 3.5.1.3 | - | -
L-Aspartic acid:oxygen oxidoreductase (deaminating) | H2O + O2 + L-Aspartate → NH3 + H2O2 + Oxaloacetate | cytosol | 1.4.3.2, 1.4.3.16 | - | -
L-Alanine:glyoxylate aminotransferase | L-Alanine + Glyoxalate ⇌ Pyruvate + Glycine | cytosol | 2.6.1.44 | - | -
L-Alanine:NAD+ oxidoreductase (deaminating) | NADH + NH3 + Pyruvate + H+ → H2O + NAD + L-Alanine | cytosol | 1.4.1.1 | - | -
L-Aspartate:ammonia ligase (AMP-forming) | ATP + NH3 + L-Aspartate → PPi + AMP + L-Asparagine | cytosol | 6.3.1.1 | - | -
L-Asparagine amidohydrolase | H2O + L-Asparagine → NH3 + L-Aspartate | cytosol | 3.5.1.1, 3.5.1.38 | - | -
L-Aspartate ammonia-lyase | L-Aspartate → NH3 + Fumarate | cytosol | 3.5.1.38, 4.3.1.1 | - | -
L-Aspartate racemase | L-Aspartate ⇌ D-Aspartate | cytosol | 5.1.1.13 | - | -
L-Citrulline:L-aspartate ligase (AMP-forming) | ATP + L-Aspartate + Citrulline ⇌ PPi + AMP + L-Argininosuccinate | cytosol | 6.3.4.5 | - | -

Subsystem: Alanine, aspartate and glutamate metabolism